GDP-mannose biosynthesis in an organism or community that the file does not name
Subsystem of miBC2022_Anaerocaecibacter_muris_CLA_AA_M11-draft (thh32/MiMiC2), a genome-scale metabolic model of an organism or community that the file does not name. It holds 5 reactions and 2 genes.

- D-glucose-6-phosphate <=> D-fructose-6-phosphate in the cytosol. D-glucose-6-phosphate aldose-ketose-isomerase (EC 5.3.1.9), encoded by NODE_1_length_400106_cov_444.264081_397449_398777.
- beta-D-Glucose 6-phosphate <=> D-fructose-6-phosphate in the cytosol. beta-D-Glucose 6-phosphate ketol-isomerase (EC 5.3.1.9), encoded by NODE_1_length_400106_cov_444.264081_397449_398777.
- D-mannose-6-phosphate <=> D-Mannose1-phosphate in the cytosol. D-Mannose 6-phosphate 1,6-phosphomutase (EC 5.4.2.8, 2.7.5.7), encoded by NODE_2_length_399085_cov_448.486211_287010_288635.
- D-glucose-6-phosphate <=> beta-D-Glucose 6-phosphate in the cytosol. alpha-D-Glucose 6-phosphate ketol-isomerase (EC 5.3.1.9), encoded by NODE_1_length_400106_cov_444.264081_397449_398777.
- 6-O-phosphonato-alpha-D-glucopyranose <=> 6-O-phosphonato-beta-D-fructofuranose in the cytosol. alpha-D-Glucose 6-phosphate ketol-isomerase (EC 5.3.1.9), encoded by NODE_1_length_400106_cov_444.264081_397449_398777.